One subsystem of 714.700 (emmamglass/ProbioticsAndWomensHealth), a genome-scale metabolic model of Aggregatibacter actinomycetemcomitans: 4 reactions and 3 genes.
The model file names no subsystems; reactions are grouped by the subsystem or pathway that their identifiers have in BiGG, VMH, KEGG or MetaCyc, so a group may be only a fragment of its pathway.
Gene identifiers with a prefix, such as sme:SMa0151, appear to be sequence matches in KEGG and can belong to other species.

- H+ + Malonyl-CoA -> CO2 + Acetyl-CoA in the cytosol. Malonyl-CoA Decarboxylase (EC 4.1.1.9), encoded by sme:SMa0151.
- 3-Oxopropanoate + NAD + CoA <-> NADH + CO2 + Acetyl-CoA in the cytosol. 3-Oxopropanoate:NAD+ oxidoreductase (decarboxylating, (EC 1.2.1.18, 1.2.1.27), encoded by aao:ANH9381_2197.
- NADP + CoA + 3-Oxopropanoate <-> NADPH + CO2 + Acetyl-CoA in the cytosol. 3-Oxopropanoate:NADP+ oxidoreductase (decarboxylating, (EC 1.2.1.18), encoded by aao:ANH9381_2197.
- 3-Hydroxypropanoyl-CoA <-> Acrylyl-CoA + H2O in the cytosol. 3-Hydroxypropionyl-CoA hydro-lyase (EC 4.2.1.116, 4.2.1.17), encoded by dex:HWD60_13890.

Subsystem: beta-Alanine metabolism